One subsystem of Lactobacillus reuteri strain KLR3002 (Tjmoutinho/Lactobacillus), a genome-scale metabolic model of Limosilactobacillus reuteri: 4 reactions and 2 genes.
The model file names no subsystems; reactions are grouped by the subsystem or pathway that their identifiers have in BiGG, VMH, KEGG or MetaCyc, so a group may be only a fragment of its pathway.

- H2O + NAD + Geranial <-> NADH + 2 H+ + Geranic acid in the cytosol. rxn07875 (EC 1.2.1.-, 1.2.1.86), encoded by 1598_._299_._peg_._632.
- H2O + NAD + (R)-(+)-Citronellal <-> NADH + 2 H+ + Citronellate in the cytosol. rxn07876 (EC 1.2.1.-), encoded by 1598_._299_._peg_._632.
- H2O + NAD + (S)-(-)-Citronellal <-> NADH + 2 H+ + Citronellate in the cytosol. rxn07885 (EC 1.2.1.-), encoded by 1598_._299_._peg_._632.
- NAD + 3-Hydroxy-5-methylhex-4-enoyl-CoA <-> NADH + H+ + 5-Methyl-3-oxo-4-hexenoyl-CoA in the cytosol. 3-hydroxy-5-methylhex-4-enoyl-CoA:NAD+ oxidoreductase (EC 1.1.1.35), encoded by 1598_._299_._peg_._885.

Subsystem: Geraniol degradation